One subsystem of ecModel_batch (SysBioChalmers/EnzymeConstrained_humanModels), a genome-scale metabolic model of Homo sapiens: 56 reactions and 21 genes.

1. (arm)
   2 GSH + H2O2 -> pmet_HMR_4120  (extracellular)
   Genes: GPX7 or PRDX1 or PRDX6 or PRDX5 or PRDX3 or GPX4 or PRDX2 or GPX2 or GPX1

2. (No1)
   4.1459e-07 prot_Q96SL4 + pmet_HMR_4120 -> GSSG + 2 H2O  (extracellular)
   Genes: GPX7

3. (No2)
   2.9026e-07 prot_Q06830 + pmet_HMR_4120 -> GSSG + 2 H2O  (extracellular)
   Genes: PRDX1

4. (No3)
   2.9026e-07 prot_P30041 + pmet_HMR_4120 -> GSSG + 2 H2O  (extracellular)
   Genes: PRDX6

5. (No4)
   2.9026e-07 prot_P30044 + pmet_HMR_4120 -> GSSG + 2 H2O  (extracellular)
   Genes: PRDX5

6. (No5)
   2.9026e-07 prot_P30048 + pmet_HMR_4120 -> GSSG + 2 H2O  (extracellular)
   Genes: PRDX3

7. (No6)
   3.0525e-06 prot_P36969 + pmet_HMR_4120 -> GSSG + 2 H2O  (extracellular)
   Genes: GPX4

8. (No7)
   2.9026e-07 prot_P32119 + pmet_HMR_4120 -> GSSG + 2 H2O  (extracellular)
   Genes: PRDX2

9. (No8)
   4.1459e-07 prot_P18283 + pmet_HMR_4120 -> GSSG + 2 H2O  (extracellular)
   Genes: GPX2

10. (No9)
   4.1459e-07 prot_P07203 + pmet_HMR_4120 -> GSSG + 2 H2O  (extracellular)
   Genes: GPX1

11. (arm)
   GSH + H2O -> pmet_HMR_4176  (extracellular)
   Genes: GGT1 or GGT7 or GGTLC3

12. (No1)
   2.4155e-07 prot_P19440 + pmet_HMR_4176 -> cys-gly + glutamate  (extracellular)
   Genes: GGT1

13. (arm)
   cys-gly + H2O -> pmet_HMR_4329  (extracellular)
   Genes: LAP3 or NPEPPS

14. (No1)
   2.3481e-06 prot_P28838 + pmet_HMR_4329 -> cysteine + glycine  (extracellular)
   Genes: LAP3

15. (No2)
   1.9701e-06 prot_P55786 + pmet_HMR_4329 -> cysteine + glycine  (extracellular)
   Genes: NPEPPS

16. (No2)
   2.4155e-07 prot_Q9UJ14 + pmet_HMR_4176 -> cys-gly + glutamate  (extracellular)
   Genes: GGT7

17. (No3)
   2.4155e-07 prot_B5MD39 + pmet_HMR_4176 -> cys-gly + glutamate  (extracellular)
   Genes: GGTLC3

18. (No1)
   GSSG [cytosol] + H+ [cytosol] + NADH [cytosol] + 1.3228e-06 prot_P00390 [extracellular] -> 2 GSH [cytosol] + NAD+ [cytosol]
   Genes: GSR

19. (arm)
   2 GSH + H2O2 -> pmet_HMR_4116  (cytosol)
   Genes: GPX7 or PRDX1 or PRDX6 or PRDX5 or PRDX3 or GPX4 or PRDX2 or GPX2 or GPX1

20. (No1)
   pmet_HMR_4116 [cytosol] + 4.1459e-07 prot_Q96SL4 [extracellular] -> GSSG [cytosol] + 2 H2O [cytosol]
   Genes: GPX7

21. (No2)
   pmet_HMR_4116 [cytosol] + 2.9026e-07 prot_Q06830 [extracellular] -> GSSG [cytosol] + 2 H2O [cytosol]
   Genes: PRDX1

22. (No3)
   2.9026e-07 prot_P30041 [extracellular] + pmet_HMR_4116 [cytosol] -> GSSG [cytosol] + 2 H2O [cytosol]
   Genes: PRDX6

23. (No4)
   pmet_HMR_4116 [cytosol] + 2.9026e-07 prot_P30044 [extracellular] -> GSSG [cytosol] + 2 H2O [cytosol]
   Genes: PRDX5

24. (No5)
   pmet_HMR_4116 [cytosol] + 2.9026e-07 prot_P30048 [extracellular] -> GSSG [cytosol] + 2 H2O [cytosol]
   Genes: PRDX3

25. (No6)
   pmet_HMR_4116 [cytosol] + 3.0525e-06 prot_P36969 [extracellular] -> GSSG [cytosol] + 2 H2O [cytosol]
   Genes: GPX4

26. (No7)
   pmet_HMR_4116 [cytosol] + 2.9026e-07 prot_P32119 [extracellular] -> GSSG [cytosol] + 2 H2O [cytosol]
   Genes: PRDX2

27. (No8)
   pmet_HMR_4116 [cytosol] + 4.1459e-07 prot_P18283 [extracellular] -> GSSG [cytosol] + 2 H2O [cytosol]
   Genes: GPX2

28. (No9)
   pmet_HMR_4116 [cytosol] + 4.1459e-07 prot_P07203 [extracellular] -> GSSG [cytosol] + 2 H2O [cytosol]
   Genes: GPX1

29. (arm)
   GSH + H2O -> pmet_HMR_4175  (cytosol)
   Genes: GGT1 or GGT7 or GGTLC3

30. (No1)
   pmet_HMR_4175 [cytosol] + 2.4155e-07 prot_P19440 [extracellular] -> cys-gly [cytosol] + glutamate [cytosol]
   Genes: GGT1

31. (arm)
   cys-gly + H2O -> pmet_HMR_4328  (cytosol)
   Genes: LAP3 or NPEPPS

32. (No1)
   pmet_HMR_4328 [cytosol] + 2.3481e-06 prot_P28838 [extracellular] -> cysteine [cytosol] + glycine [cytosol]
   Genes: LAP3

33. (No1)
   ATP [cytosol] + cysteine [cytosol] + glutamate [cytosol] + 3.3875e-05 prot_P48506 [extracellular] + 3.3875e-05 prot_P48507 [extracellular] -> ADP [cytosol] + gamma-glutamyl-cysteine [cytosol] + H+ [cytosol] + Pi [cytosol]
   Genes: GCLC and GCLM

34. (No1)
   ATP [cytosol] + gamma-glutamyl-cysteine [cytosol] + glycine [cytosol] + 1.7715e-05 prot_P48637 [extracellular] -> ADP [cytosol] + GSH [cytosol] + H+ [cytosol] + Pi [cytosol]
   Genes: GSS

35. (arm)
   alanine + GSH -> pmet_HMR_8769  (cytosol)
   Genes: GGT1 or GGT7

36. (No1)
   2.4155e-07 prot_P19440 [extracellular] + pmet_HMR_8769 [cytosol] -> (5-L-glutamyl)-L-amino acid [extracellular] + cys-gly [extracellular]
   Genes: GGT1

37. (No1)
   (5-L-glutamyl)-L-amino acid [extracellular] + 1.5179e-05 prot_O75223 [extracellular] -> 5-oxoproline [cytosol] + alanine [cytosol]
   Genes: GGCT

38. (No2)
   2.4155e-07 prot_Q9UJ14 [extracellular] + pmet_HMR_8769 [cytosol] -> (5-L-glutamyl)-L-amino acid [extracellular] + cys-gly [extracellular]
   Genes: GGT7

39. (No1)
   gamma-glutamyl-cysteine [cytosol] + 1.5179e-05 prot_O75223 [extracellular] -> 5-oxoproline [cytosol] + cysteine [cytosol]
   Genes: GGCT

40. (No2)
   pmet_HMR_4328 [cytosol] + 1.9701e-06 prot_P55786 [extracellular] -> cysteine [cytosol] + glycine [cytosol]
   Genes: NPEPPS

41. (No2)
   pmet_HMR_4175 [cytosol] + 2.4155e-07 prot_Q9UJ14 [extracellular] -> cys-gly [cytosol] + glutamate [cytosol]
   Genes: GGT7

42. (No3)
   pmet_HMR_4175 [cytosol] + 2.4155e-07 prot_B5MD39 [extracellular] -> cys-gly [cytosol] + glutamate [cytosol]
   Genes: GGTLC3

43. (No1)
   GSSG [mitochondria] + H+ [mitochondria] + NADH [mitochondria] + 1.3228e-06 prot_P00390 [extracellular] -> 2 GSH [mitochondria] + NAD+ [mitochondria]
   Genes: GSR

44. (arm)
   2 GSH + H2O2 -> pmet_HMR_4121  (mitochondria)
   Genes: GPX7 or PRDX1 or PRDX6 or PRDX5 or PRDX3 or GPX4 or PRDX2 or GPX2 or GPX1

45. (No1)
   4.1459e-07 prot_Q96SL4 [extracellular] + pmet_HMR_4121 [mitochondria] -> GSSG [mitochondria] + 2 H2O [mitochondria]
   Genes: GPX7

46. (No2)
   2.9026e-07 prot_Q06830 [extracellular] + pmet_HMR_4121 [mitochondria] -> GSSG [mitochondria] + 2 H2O [mitochondria]
   Genes: PRDX1

47. (No3)
   2.9026e-07 prot_P30041 [extracellular] + pmet_HMR_4121 [mitochondria] -> GSSG [mitochondria] + 2 H2O [mitochondria]
   Genes: PRDX6

48. (No4)
   2.9026e-07 prot_P30044 [extracellular] + pmet_HMR_4121 [mitochondria] -> GSSG [mitochondria] + 2 H2O [mitochondria]
   Genes: PRDX5

49. (No5)
   2.9026e-07 prot_P30048 [extracellular] + pmet_HMR_4121 [mitochondria] -> GSSG [mitochondria] + 2 H2O [mitochondria]
   Genes: PRDX3

50. (No6)
   3.0525e-06 prot_P36969 [extracellular] + pmet_HMR_4121 [mitochondria] -> GSSG [mitochondria] + 2 H2O [mitochondria]
   Genes: GPX4

51. (No7)
   2.9026e-07 prot_P32119 [extracellular] + pmet_HMR_4121 [mitochondria] -> GSSG [mitochondria] + 2 H2O [mitochondria]
   Genes: PRDX2

52. (No8)
   4.1459e-07 prot_P18283 [extracellular] + pmet_HMR_4121 [mitochondria] -> GSSG [mitochondria] + 2 H2O [mitochondria]
   Genes: GPX2

53. (No9)
   4.1459e-07 prot_P07203 [extracellular] + pmet_HMR_4121 [mitochondria] -> GSSG [mitochondria] + 2 H2O [mitochondria]
   Genes: GPX1

54. (No1)
   formylglutathione [cytosol] + H+ [cytosol] + NADH [cytosol] + 5.4466e-07 prot_P11766 [extracellular] -> hydroxymethylglutathione [cytosol] + NAD+ [cytosol]
   Genes: ADH5

55. (reversible) (No1)
   hydroxymethylglutathione [cytosol] + NAD+ [cytosol] + 1.5288e-07 prot_P11766 [extracellular] -> formylglutathione [cytosol] + H+ [cytosol] + NADH [cytosol]
   Genes: ADH5

56. (No1)
   formylglutathione [cytosol] + H2O [cytosol] + 4.9374e-08 prot_P10768 [extracellular] -> formate [cytosol] + GSH [cytosol] + H+ [cytosol]
   Genes: ESD

Subsystem: Glutathione metabolism